One subsystem of AGORA2 Bifidobacterium animalis lactis CNCM I 2494, a genome-scale metabolic model of Bifidobacterium animalis lactis CNCM I 2494, version 2.01: 11 reactions and 11 genes.

reaction | equation | compartment | EC | gene rule | PMID
3-deoxy-D-arabino-heptulosonate 7-phosphate synthetase | D-Erythrose 4-phosphate + Water + Phosphoenolpyruvate → 2-Dehydro-3-deoxy-D-arabino-heptonate 7-phosphate + hydrogenphosphate | cytosol | 4.1.2.15 | 1042403.6.peg.355 or 1042403.6.peg.353 | -
3-dehydroquinate synthase | 2-Dehydro-3-deoxy-D-arabino-heptonate 7-phosphate → 3-Dehydroquinate + hydrogenphosphate | cytosol | 4.2.3.4 | 1042403.6.peg.941 | -
3-dehydroquinate dehydratase, irreversible | 3-Dehydroquinate → 3-Dehydroshikimate + Water | cytosol | 4.2.1.10 | 1042403.6.peg.940 | -
shikimate dehydrogenase | 3-Dehydroshikimate + proton + Nicotinamide adenine dinucleotide phosphate - reduced ⇌ Nicotinamide adenine dinucleotide phosphate + Shikimate | cytosol | 1.1.1.25 | 1042403.6.peg.859 | -
shikimate kinase | ATP + Shikimate → ADP + proton + Shikimate 5-phosphate | cytosol | 2.7.1.71 | 1042403.6.peg.941 | -
3-phosphoshikimate 1-carboxyvinyltransferase | Phosphoenolpyruvate + Shikimate 5-phosphate ⇌ 5-O-(1-Carboxyvinyl)-3-phosphoshikimate + hydrogenphosphate | cytosol | 2.5.1.19 | 1042403.6.peg.982 | -
chorismate synthase | 5-O-(1-Carboxyvinyl)-3-phosphoshikimate → chorismate + hydrogenphosphate | cytosol | 4.2.3.5 | 1042403.6.peg.942 | -
chorismate mutase | chorismate → Prephenate | cytosol | 5.4.99.5 | 1042403.6.peg.1471 | -
L-arogenate:2-oxoglutarate aminotransferase | L-Arogenate + Oxaloacetate ⇌ L-aspartate + Prephenate | cytosol | 2.6.1.57 | 1042403.6.peg.265 | -
prephenate dehydratase | proton + Prephenate → Carbon dioxide + Water + keto-phenylpyruvate | cytosol | 4.2.1.51 | 1042403.6.peg.1162 | -
Phenylalanine Transaminase | 2-Oxoglutarate + L-phenylalanine ⇌ L-glutamate + keto-phenylpyruvate | cytosol | 2.6.1.1, 2.6.1.42, 2.6.1.5, 2.6.1.57, 2.6.1.58, 2.6.1.9 | 1042403.4.peg.1218 | -

Genes: 1042403.6.peg.1471, 1042403.6.peg.942, 1042403.6.peg.355, 1042403.6.peg.353, 1042403.6.peg.941, 1042403.6.peg.940, 1042403.6.peg.265, 1042403.4.peg.1218, 1042403.6.peg.1162, 1042403.6.peg.982, 1042403.6.peg.859

Subsystem: Phenylalanine metabolism